One subsystem of HMR2 (ImNotaGit/MTA), a genome-scale metabolic model of Homo sapiens: 57 reactions and 3 genes.

reaction | equation | compartment | EC | gene rule | PMID
HMR_2591 | CoA + O-acetylcarnitine ⇌ acetyl-CoA + L-carnitine | cytosol | 2.3.1.21 | CPT1A or CPT1C or CPT1B | -
HMR_0159 | butyryl-CoA + L-carnitine ⇌ CoA + O-butanoylcarnitine | cytosol | 2.3.1.21 | CPT1A or CPT1C or CPT1B | -
HMR_2594 | CoA + O-propanoylcarnitine ⇌ L-carnitine + propanoyl-CoA | cytosol | 2.3.1.21 | CPT1A or CPT1C or CPT1B | -
HMR_2599 | CoA + malonyl-carnitin ⇌ L-carnitine + malonyl-CoA | cytosol | 2.3.1.21 | CPT1A or CPT1C or CPT1B | -
Carnitine O-Palmitoyltransferase | CoA + dodecanoylcarnitine ⇌ lauroyl-CoA + L-carnitine | cytosol | 2.3.1.21 | CPT1A or CPT1C or CPT1B | -
HMR_2605 | CoA + tridecanoylcarnitine ⇌ L-carnitine + tridecanoyl-CoA | cytosol | 2.3.1.21 | CPT1A or CPT1C or CPT1B | -
Carnitine O-Palmitoyltransferase | CoA + tetradecanoylcarnitine ⇌ L-carnitine + myristoyl-CoA | cytosol | 2.3.1.21 | CPT1A or CPT1C or CPT1B | -
Carnitine O-Palmitoyltransferase | (9E)-tetradecenoyl-CoA + L-carnitine ⇌ CoA + tetradecenoylcarnitine(5) | cytosol | 2.3.1.21 | CPT1A or CPT1C or CPT1B | -
HMR_2614 | (7Z)-tetradecenoyl-CoA + L-carnitine ⇌ CoA + tetradecenoylcarnitine(7) | cytosol | 2.3.1.21 | CPT1A or CPT1C or CPT1B | -
Carnitine O-Palmitoyltransferase | 5-tetradecenoyl-CoA + L-carnitine ⇌ CoA + tetradecenoylcarnitine(9) | cytosol | 2.3.1.21 | CPT1A or CPT1C or CPT1B | -
HMR_2623 | CoA + pentadecanoylcarnitine ⇌ L-carnitine + pentadecanoyl-CoA | cytosol | 2.3.1.21 | CPT1A or CPT1C or CPT1B | -
HMR_2626 | CoA + L-palmitoylcarnitine ⇌ L-carnitine + palmitoyl-CoA | cytosol | 2.3.1.21 | CPT1A or CPT1C or CPT1B | -
Carnitine O-Palmitoyltransferase | 7-hexadecenoyl-CoA + L-carnitine ⇌ CoA + hexadecenoylcarnitine(9) | cytosol | 2.3.1.21 | CPT1A or CPT1C or CPT1B | -
HMR_2636 | CoA + palmitoleoyl-carnitine ⇌ L-carnitine + palmitoleoyl-CoA | cytosol | 2.3.1.21 | CPT1A or CPT1C or CPT1B | -
HMR_2642 | CoA + heptadecanoylcarnitine ⇌ heptadecanoyl-CoA + L-carnitine | cytosol | 2.3.1.21 | CPT1A or CPT1C or CPT1B | -
Carnitine O-Palmitoyltransferase | (10Z)-heptadecenoyl-CoA + L-carnitine ⇌ CoA + heptadecenoylcarnitine(7) | cytosol | 2.3.1.21 | CPT1A or CPT1C or CPT1B | -
Carnitine O-Palmitoyltransferase | 9-heptadecenoyl-CoA + L-carnitine ⇌ CoA + heptadecenoylcarnitine(8) | cytosol | 2.3.1.21 | CPT1A or CPT1C or CPT1B | -
HMR_2654 | CoA + stearoylcarnitine ⇌ L-carnitine + stearoyl-CoA | cytosol | 2.3.1.21 | CPT1A or CPT1C or CPT1B | -
Carnitine O-Palmitoyltransferase | (13Z)-octadecenoyl-CoA + L-carnitine ⇌ CoA + octadecenoylcarnitine(5) | cytosol | 2.3.1.21 | CPT1A or CPT1C or CPT1B | -
HMR_2660 | CoA + octadecenoylcarnitine(7) ⇌ cis-vaccenoyl-CoA + L-carnitine | cytosol | 2.3.1.21 | CPT1A or CPT1C or CPT1B | -
HMR_2663 | CoA + L-oleoylcarnitine ⇌ L-carnitine + oleoyl-CoA | cytosol | 2.3.1.21 | CPT1A or CPT1C or CPT1B | -
Carnitine O-Palmitoyltransferase | (9E)-octadecenoyl-CoA + L-carnitine ⇌ (9E)-octadecenoylcarnitine + CoA | cytosol | 2.3.1.21 | CPT1A or CPT1C or CPT1B | -
Carnitine O-Palmitoyltransferase | (7Z)-octadecenoyl-CoA + L-carnitine ⇌ CoA + octadecenoylcarnitine(11) | cytosol | 2.3.1.21 | CPT1A or CPT1C or CPT1B | -
HMR_2672 | (6Z,9Z)-octadecadienoyl-CoA + L-carnitine ⇌ (6Z,9Z)-octadecadienoylcarnitine + CoA | cytosol | 2.3.1.21 | CPT1A or CPT1C or CPT1B | -
Carnitine O-Palmitoyltransferase | CoA + nonadecanoylcarnitine ⇌ L-carnitine + nonadecanoyl-CoA | cytosol | 2.3.1.21 | CPT1A or CPT1C or CPT1B | -
HMR_2678 | CoA + eicosanoylcarnitine ⇌ eicosanoyl-CoA + L-carnitine | cytosol | 2.3.1.21 | CPT1A or CPT1C or CPT1B | -
Carnitine O-Palmitoyltransferase | (13Z)-eicosenoyl-CoA + L-carnitine ⇌ CoA + eicosenoylcarnitine(7) | cytosol | 2.3.1.21 | CPT1A or CPT1C or CPT1B | -
Carnitine O-Palmitoyltransferase | (11Z)-eicosenoyl-CoA + L-carnitine ⇌ CoA + eicosenoylcarnitine(9) | cytosol | 2.3.1.21 | CPT1A or CPT1C or CPT1B | -
Carnitine O-Palmitoyltransferase | 9-eicosenoyl-CoA + L-carnitine ⇌ CoA + eicosenoylcarnitine(11) | cytosol | 2.3.1.21 | CPT1A or CPT1C or CPT1B | -
Carnitine O-Palmitoyltransferase | (8Z,11Z)-eicosadienoyl-CoA + L-carnitine ⇌ (8Z,11Z)-eicosadienoylcarnitine + CoA | cytosol | 2.3.1.21 | CPT1A or CPT1C or CPT1B | -
Carnitine O-Palmitoyltransferase | (5Z,8Z,11Z)-eicosatrienoyl-CoA + L-carnitine ⇌ (5Z,8Z,11Z)-eicosatrienoylcarnitine + CoA | cytosol | 2.3.1.21 | CPT1A or CPT1C or CPT1B | -
Carnitine O-Palmitoyltransferase | CoA + heneicosanoylcarnitine ⇌ heneicosanoyl-CoA + L-carnitine | cytosol | 2.3.1.21 | CPT1A or CPT1C or CPT1B | -
Carnitine O-Palmitoyltransferase | CoA + docosanoylcarnitine ⇌ docosanoyl-CoA + L-carnitine | cytosol | 2.3.1.21 | CPT1A or CPT1C or CPT1B | -
Carnitine O-Palmitoyltransferase | (13Z)-docosenoyl-CoA + L-carnitine ⇌ CoA + docosenoylcarnitine | cytosol | 2.3.1.21 | CPT1A or CPT1C or CPT1B | -
Carnitine O-Palmitoyltransferase | (11Z)-docosenoyl-CoA + L-carnitine ⇌ CoA + docosenoylcarnitine(11) | cytosol | 2.3.1.21 | CPT1A or CPT1C or CPT1B | -
Carnitine O-Palmitoyltransferase | CoA + octadecatrienoylcarnitine ⇌ L-carnitine + linolenoyl-CoA | cytosol | 2.3.1.21 | CPT1A or CPT1C or CPT1B | -
HMR_2714 | (6Z,9Z,12Z,15Z)-octadecatetraenoyl-CoA + L-carnitine ⇌ (6Z,9Z,12Z,15Z)-octadecatetraenoylcarnitine + CoA | cytosol | 2.3.1.21 | CPT1A or CPT1C or CPT1B | -
HMR_2717 | (8Z,11Z,14Z,17Z)-eicosatetraenoyl-CoA + L-carnitine ⇌ (8Z,11Z,14Z,17Z)-eicosatetraenoylcarnitine + CoA | cytosol | 2.3.1.21 | CPT1A or CPT1C or CPT1B | -
HMR_2720 | (5Z,8Z,11Z,14Z,17Z)-eicosapentaenoyl-CoA + L-carnitine ⇌ (5Z,8Z,11Z,14Z,17Z)-eicosapentaenoylcarnitine + CoA | cytosol | 2.3.1.21 | CPT1A or CPT1C or CPT1B | -
HMR_2726 | (7Z,10Z,13Z,16Z,19Z)-docosapentaenoyl-CoA + L-carnitine ⇌ (7Z,10Z,13Z,16Z,19Z)-docosapentaenoylcarnitine + CoA | cytosol | 2.3.1.21 | CPT1A or CPT1C or CPT1B | -
HMR_2730 | (4Z,7Z,10Z,13Z,16Z,19Z)-docosahexaenoyl-CoA + L-carnitine ⇌ CoA + docosahexaenoylcarnitine | cytosol | 2.3.1.21 | CPT1A or CPT1C or CPT1B | -
Carnitine O-Palmitoyltransferase | (11Z,14Z,17Z)-eicosatrienoyl-CoA + L-carnitine ⇌ (11Z,14Z,17Z)-eicosatrienoylcarnitine + CoA | cytosol | 2.3.1.21 | CPT1A or CPT1C or CPT1B | -
Carnitine O-Palmitoyltransferase | 13,16,19-docosatrienoyl-CoA + L-carnitine ⇌ 13,16,19-docosatrienoylcarnitine + CoA | cytosol | 2.3.1.21 | CPT1A or CPT1C or CPT1B | -
Carnitine O-Palmitoyltransferase | 10,13,16,19-docosatetraenoyl-CoA + L-carnitine ⇌ 10,13,16,19-docosatetraenoylcarnitine + CoA | cytosol | 2.3.1.21 | CPT1A or CPT1C or CPT1B | -
HMR_2742 | CoA + linoleic-carnitine ⇌ L-carnitine + linoleoyl-CoA | cytosol | 2.3.1.21 | CPT1A or CPT1C or CPT1B | -
HMR_2746 | CoA + gamma-linolenoylcarnitine ⇌ gamma-linolenoyl-CoA + L-carnitine | cytosol | 2.3.1.21 | CPT1A or CPT1C or CPT1B | -
HMR_2752 | CoA + eicosatrienoylcarnitine ⇌ dihomo-gamma-linolenoyl-CoA + L-carnitine | cytosol | 2.3.1.21 | CPT1A or CPT1C or CPT1B | -
HMR_2755 | arachidonyl-carnitine + CoA ⇌ arachidonyl-CoA + L-carnitine | cytosol | 2.3.1.21 | CPT1A or CPT1C or CPT1B | -
HMR_2759 | (7Z,10Z,13Z,16Z)-docosatetraenoyl-CoA + L-carnitine ⇌ CoA + ocosatetraenoylcarnitine | cytosol | 2.3.1.21 | CPT1A or CPT1C or CPT1B | -
HMR_2762 | (4Z,7Z,10Z,13Z,16Z)-docosapentaenoyl-CoA + L-carnitine ⇌ (4Z,7Z,10Z,13Z,16Z)-docosapentaenoylcarnitine + CoA | cytosol | 2.3.1.21 | CPT1A or CPT1C or CPT1B | -
Carnitine O-Palmitoyltransferase | (11Z,14Z)-eicosadienoyl-CoA + L-carnitine ⇌ CoA + eicosadienoylcarnitine | cytosol | 2.3.1.21 | CPT1A or CPT1C or CPT1B | -
Carnitine O-Palmitoyltransferase | (13Z,16Z)-docosadienoyl-CoA + L-carnitine ⇌ (13Z,16Z)-docosadienoylcarnitine + CoA | cytosol | 2.3.1.21 | CPT1A or CPT1C or CPT1B | -
Carnitine O-Palmitoyltransferase | 10,13,16-docosatrienoyl-CoA + L-carnitine ⇌ 10,13,16-docosatrienoylcarnitine + CoA | cytosol | 2.3.1.21 | CPT1A or CPT1C or CPT1B | -
HMR_2877 | 12,15,18,21-tetracosatetraenoyl-CoA + L-carnitine ⇌ 12,15,18,21-tetracosatetraenoylcarnitine + CoA | cytosol | 2.3.1.21 | CPT1A or CPT1C or CPT1B | -
HMR_3032 | CoA + L-octanoylcarnitine ⇌ L-carnitine + octanoyl-CoA | cytosol | 2.3.1.21 | CPT1A or CPT1C or CPT1B | -
HMR_3521 | 4(R),8-dimethyl-nonanoyl-CoA + L-carnitine ⇌ 4,8-dimethylnonanoylcarnitine + CoA | cytosol | - | - | -
HMR_8419 | 2(S),6-dimethyl-heptanoyl-CoA + L-carnitine ⇌ 2,6-dimethylheptanoyl-carnitine + CoA | cytosol | - | - | -

Subsystem: Carnitine shuttle (cytosolic)